Model Exported from COBRA Toolbox (emilpaulitz/PCM): ABA precursors
Organism: an organism or community that the file does not name
10 reactions and 3 genes.

- Violaxanthin => neoxanthin in the chloroplast. violaxanthin-neoxanthin isomerase (epoxide-opening) (EC 5.3.99.9), no gene assigned.
- neoxanthin => Violaxanthin in the chloroplast. violaxanthin-neoxanthin isomerase (epoxide-opening) (reversible) (EC 5.3.99.9), no gene assigned.
- neoxanthin => 9'-cis-Neoxanthin in the chloroplast. rxn04758 (EC 1.14.15.24), encoded by ATBay_0_4G32690.
- 9'-cis-Neoxanthin => neoxanthin in the chloroplast. R06949 (reversible) (EC 1.14.15.24), encoded by ATBay_0_4G32690.
- neoxanthin => 9'-cis-Neoxanthin in the chloroplast. rxn04758 (EC 1.14.15.24), encoded by ATBay_0_5G51280.
- 9'-cis-Neoxanthin => neoxanthin in the chloroplast. R06949 (reversible) (EC 1.14.15.24), encoded by ATBay_0_5G51280.
- O2, oxygen + 9'-cis-Neoxanthin => Xanthoxin + C25-Allenic-apo-aldehyde in the chloroplast. 9'-cis-Neoxanthin:9-cis-epoxycarotenoid dioxygenase (EC 1.13.11.51), encoded by ATBay_0_3G23570.
- Xanthoxin + C25-Allenic-apo-aldehyde => O2, oxygen + 9'-cis-Neoxanthin in the chloroplast. 9'-cis-Neoxanthin:9-cis-epoxycarotenoid dioxygenase (reversible) (EC 1.13.11.51), encoded by ATBay_0_3G23570.
- Xanthoxin [chloroplast] => Xanthoxin [cytosol]. Xanthoxin transporter, precursor for ABA production, no gene assigned.
Boundary reactions, chloroplast, leaves the system: C25-Allenic-apo-aldehyde.